One subsystem of AGORA2 Helicobacter pylori GAM120Ai, a genome-scale metabolic model of Helicobacter pylori GAM120Ai, version 2.01: 12 reactions and 16 genes.
Reactions are grouped by the subsystem they have in other AGORA2 strains.

1. Lysine biosynthesis AAA pathway 2/AcetylCoA to Lysine
   N2-Acetyl-L-aminoadipyl-delta-phosphate + NADPH -> N2-Acetyl-L-aminoadipate semialdehyde + NADP+ + phosphate  (cytoplasm)
   Genes: WP_001938651.1 or HMPREF1401_RS08970

2. N2-(D-1-carboxylethyl)-L-lysine:NADP+ oxidoreductase (L-lysine-forming)
   H2O + Lysopine + NADP+ <-> H+ + L-lysine + NADPH + Pyruvate  (cytoplasm)
   Genes: HMPREF1401_RS09875 or WP_001938809.1

3. lysine decarboxylase, EC 4.1.1.18
   H+ + L-lysine -> 1,5-Diaminopentane + CO2  (cytoplasm)
   Genes: WP_001158543.1 or HMPREF1401_RS08990

4. 4-hydroxy-tetrahydrodipicolinate synthase
   L-Aspartate 4-semialdehyde + Pyruvate <-> 4-hydroxy-tetrahydrodipicolinate + H2O + H+  (cytoplasm)
   Genes: 1159029.3.1651.peg

5. 4-hydroxy-tetrahydrodipicolinate reductase
   4-hydroxy-tetrahydrodipicolinate + H+ + NADH <-> H2O + NAD+ + 2,3,4,5-Tetrahydrodipicolinate  (cytoplasm)
   Genes: 1159029.3.701.peg

6. tetrahydrodipicolinate succinylase, EC 2.3.1.117
   H2O + Succinyl-CoA + 2,3,4,5-Tetrahydrodipicolinate -> CoA + N-Succinyl-2-L-amino-6-oxoheptanedioate  (cytoplasm)
   Genes: 1159029.3.54.peg

7. succinyldiaminopimelate transaminase, EC 2.6.1.17
   2-Oxoglutarate + N-Succinyl-LL-2,6-diaminoheptanedioate <-> L-glutamate + N-Succinyl-2-L-amino-6-oxoheptanedioate  (cytoplasm)
   Genes: 1159029.3.52_9.peg

8. N6-(L-1,3-Dicarboxypropyl)-L-lysine:NAD+ oxidoreductase
   H2O + NAD+ + L-saccharopinate(1-) <-> L-allysine + L-glutamate + H+ + NADH  (cytoplasm)
   Genes: WP_001937939.1

9. N-acetyl-L,L-diaminopimelate deacetylase, EC 3.5.1.47
   H2O + N6-Acetyl-LL-2,6-diaminoheptanedioate <-> LL-2,6-Diaminoheptanedioate + Acetate  (cytoplasm)
   Genes: 1159029.3.1458_17.peg

10. diaminopimelate epimerase, EC 5.1.1.7
   LL-2,6-Diaminoheptanedioate <-> meso-2,6-Diaminoheptanedioate  (cytoplasm)
   Genes: WP_001938010.1 or HMPREF1401_RS05020

11. diaminopimelate decarboxylase, EC 4.1.1.20
   meso-2,6-Diaminoheptanedioate + H+ -> CO2 + L-lysine  (cytoplasm)
   Genes: 1159029.3.1647_21.peg

12. succinyl-diaminopimelate desuccinylase, EC 3.5.1.18
   H2O + N-Succinyl-LL-2,6-diaminoheptanedioate -> LL-2,6-Diaminoheptanedioate + Succinate  (cytoplasm)
   Genes: 1159029.3.664.peg

Subsystem: Lysine metabolism